One subsystem of AGORA2 Escherichia coli KTE234, a genome-scale metabolic model of Escherichia coli KTE234, version 2.01: 133 reactions and 14 genes.

1. 10-methyl-trans-undec-2-enoyl-ACPNAD+ oxidoreductase (A-specific), EC 1.3.1.9
   10-methyl-trans-undec-2-enoyl-ACP + H+ + NADH -> 10-methyl-undecanoyl-ACP + NAD+  (cytosol)
   Genes: A193_RS13505
   MetaNetX MNXR27722

2. 10-methyl-undecanoyl-ACPmalonyl-[acyl-carrier-protein] C-acyltransferase (decarboxylating), EC 2.3.1.41
   10-methyl-undecanoyl-ACP + H+ + Malonyl-[acyl-carrier protein] -> 12-methyl-3-oxo-tridecanoyl-ACP + acyl carrier protein + CO2  (cytosol)
   Genes: A193_RS14455 and A193_RS14435
   MetaNetX MNXR47572

3. 12-methyl-3-oxo-tridecanoyl-ACPNADP+ oxidoreductase, EC 1.1.1.100
   12-methyl-3-oxo-tridecanoyl-ACP + H+ + NADPH <-> 12-methyl-3-hydroxy-tridecanoyl-ACP + NADP+  (cytosol)
   Genes: A193_RS20395 or A193_RS14445
   MetaNetX MNXR27700

4. Fatty-acyl-ACP synthase (n-C14:0ACP), reversed
   acyl carrier protein + CO2 + H2O + Myristoyl-ACP (n-C14:0ACP) + 2 NADP+ -> Dodecanoyl-ACP (n-C12:0ACP) + 3 H+ + Malonyl-[acyl-carrier protein] + 2 NADPH  (cytosol)
   MetaNetX MNXR55397

5. 3-oxoacyl-[acyl-carrier-protein] synthase (n-C14:0), EC 2.3.1.41
   Dodecanoyl-ACP (n-C12:0ACP) + H+ + Malonyl-[acyl-carrier protein] -> 3-Oxotetradecanoyl-[acyl-carrier protein] + acyl carrier protein + CO2  (cytosol)
   Genes: (A193_RS14435 and A193_RS14455) or A193_RS08385
   MetaNetX MNXR81382

6. 3-oxoacyl-[acyl-carrier-protein] reductase (n-C14:0), EC 1.1.1.100
   3-Oxotetradecanoyl-[acyl-carrier protein] + H+ + NADPH <-> (R)-3-Hydroxytetradecanoyl-[acyl-carrier protein] + NADP+  (cytosol)
   Genes: A193_RS20395 or A193_RS14445
   MetaNetX MNXR68185

7. 3-hydroxyacyl-[acyl-carrier-protein] dehydratase (n-C14:0), EC 4.2.1.59
   (R)-3-Hydroxytetradecanoyl-[acyl-carrier protein] -> H2O + trans-Tetradec-2-enoyl-[acyl-carrier protein]  (cytosol)
   MetaNetX MNXR68170

8. enoyl-[acyl-carrier-protein] reductase (NADH) (n-C14:0), EC 1.3.1.9
   H+ + NADH + trans-Tetradec-2-enoyl-[acyl-carrier protein] -> Myristoyl-ACP (n-C14:0ACP) + NAD+  (cytosol)
   Genes: A193_RS13505
   MetaNetX MNXR68773

9. 3-oxoacyl-[acyl-carrier-protein] synthase (n-C16:0), EC 2.3.1.41
   H+ + Malonyl-[acyl-carrier protein] + Myristoyl-ACP (n-C14:0ACP) -> 3-Oxohexadecanoyl-[acyl-carrier protein] + acyl carrier protein + CO2  (cytosol)
   Genes: (A193_RS14435 and A193_RS14455) or A193_RS08385
   MetaNetX MNXR81383

10. 3-oxoacyl-[acyl-carrier-protein] reductase (n-C16:0), EC 1.1.1.100
   3-Oxohexadecanoyl-[acyl-carrier protein] + H+ + NADPH <-> R-3-hydroxypalmitoyl-[acyl-carrier protein] + NADP+  (cytosol)
   Genes: A193_RS20395 or A193_RS14445
   MetaNetX MNXR68186

11. 3-hydroxyacyl-[acyl-carrier-protein] dehydratase (n-C16:0), EC 4.2.1.59
   R-3-hydroxypalmitoyl-[acyl-carrier protein] -> H2O + trans-Hexadec-2-enoyl-[acyl-carrier protein]  (cytosol)
   MetaNetX MNXR68172

12. enoyl-[acyl-carrier-protein] reductase (NADH) (n-C16:0), EC 1.3.1.9
   H+ + NADH + trans-Hexadec-2-enoyl-[acyl-carrier protein] -> NAD+ + Palmitoyl-ACP (n-C16:0ACP)  (cytosol)
   Genes: A193_RS13505
   MetaNetX MNXR74372

13. 3-oxoacyl-[acyl-carrier-protein] synthase (n-C18:0), EC 2.3.1.41
   H+ + Malonyl-[acyl-carrier protein] + Palmitoyl-ACP (n-C16:0ACP) -> 3-Oxooctadecanoyl-[acyl-carrier protein] + acyl carrier protein + CO2  (cytosol)
   Genes: A193_RS14455 and A193_RS14435
   MetaNetX MNXR79893

14. 3-oxoacyl-[acyl-carrier-protein] reductase (n-C18:0), EC 1.1.1.100
   3-Oxooctadecanoyl-[acyl-carrier protein] + H+ + NADPH <-> (R)-3-Hydroxyoctadecanoyl-[acyl-carrier protein] + NADP+  (cytosol)
   Genes: A193_RS20395 or A193_RS14445
   MetaNetX MNXR27735

15. 3-hydroxyacyl-[acyl-carrier-protein] dehydratase (n-C18:0), EC 4.2.1.59
   (R)-3-Hydroxyoctadecanoyl-[acyl-carrier protein] -> H2O + trans-octadec-2-enoyl-[acyl-carrier protein]  (cytosol)
   MetaNetX MNXR27736

16. enoyl-[acyl-carrier-protein] reductase (NADH) (n-C18:0), EC 1.3.1.9
   H+ + NADH + trans-octadec-2-enoyl-[acyl-carrier protein] -> NAD+ + Octadecanoyl-ACP (n-C18:0ACP)  (cytosol)
   Genes: A193_RS13505
   MetaNetX MNXR27738

17. 3-oxoacyl-[acyl-carrier-protein] synthase (n-C10:0), EC 2.3.1.41
   H+ + Malonyl-[acyl-carrier protein] + Octanoyl-ACP (n-C8:0ACP) -> 3-Oxodecanoyl-[acyl-carrier protein] + acyl carrier protein + CO2  (cytosol)
   Genes: (A193_RS14455 and A193_RS14435) or A193_RS08385
   MetaNetX MNXR81380

18. 3-oxoacyl-[acyl-carrier-protein] reductase (n-C10:0), EC 1.1.1.100
   3-Oxodecanoyl-[acyl-carrier protein] + H+ + NADPH <-> (R)-3-Hydroxydecanoyl-[acyl-carrier protein] + NADP+  (cytosol)
   Genes: A193_RS20395 or A193_RS14445
   MetaNetX MNXR68183

19. 3-hydroxyacyl-[acyl-carrier-protein] dehydratase (n-C10:0), EC 4.2.1.59
   (R)-3-Hydroxydecanoyl-[acyl-carrier protein] -> H2O + trans-Dec-2-enoyl-[acyl-carrier protein]  (cytosol)
   MetaNetX MNXR68167

20. enoyl-[acyl-carrier-protein] reductase (NADH) (n-C10:0), EC 1.3.1.9
   H+ + NADH + trans-Dec-2-enoyl-[acyl-carrier protein] -> Decanoyl-ACP (n-C10:0ACP) + NAD+  (cytosol)
   Genes: A193_RS13505
   MetaNetX MNXR68768

21. 3-oxoacyl-[acyl-carrier-protein] synthase (n-C12:0), EC 2.3.1.41
   Decanoyl-ACP (n-C10:0ACP) + H+ + Malonyl-[acyl-carrier protein] -> 3-Oxododecanoyl-[acyl-carrier protein] + acyl carrier protein + CO2  (cytosol)
   Genes: (A193_RS14455 and A193_RS14435) or A193_RS08385
   MetaNetX MNXR81381

22. 3-oxoacyl-[acyl-carrier-protein] reductase (n-C12:0), EC 1.1.1.100
   3-Oxododecanoyl-[acyl-carrier protein] + H+ + NADPH <-> (R)-3-Hydroxydodecanoyl-[acyl-carrier protein] + NADP+  (cytosol)
   Genes: A193_RS20395 or A193_RS14445
   MetaNetX MNXR68184

23. 3-hydroxyacyl-[acyl-carrier-protein] dehydratase (n-C12:0), EC 4.2.1.59
   (R)-3-Hydroxydodecanoyl-[acyl-carrier protein] -> H2O + trans-Dodec-2-enoyl-[acyl-carrier protein]  (cytosol)
   MetaNetX MNXR68168

24. enoyl-[acyl-carrier-protein] reductase (NADH) (n-C12:0), EC 1.3.1.9
   H+ + NADH + trans-Dodec-2-enoyl-[acyl-carrier protein] -> Dodecanoyl-ACP (n-C12:0ACP) + NAD+  (cytosol)
   Genes: A193_RS13505
   MetaNetX MNXR68770

25. 10-methyl-dodecanoyl-ACPmalonyl-[acyl-carrier-protein] C-acyltransferase (decarboxylating), EC 2.3.1.41
   10-methyl-dodecanoyl-ACP + H+ + Malonyl-[acyl-carrier protein] -> 12-methyl-3-oxo-tetra-decanoyl-ACP + acyl carrier protein + CO2  (cytosol)
   Genes: A193_RS14435 and A193_RS14455
   MetaNetX MNXR47558

26. 12-methyl-3-oxo-tetra-decanoyl-ACPNADP+ oxidoreductase, EC 1.1.1.100
   12-methyl-3-oxo-tetra-decanoyl-ACP + H+ + NADPH <-> 12-methyl-3-hydroxy-tetra-decanoyl-ACP + NADP+  (cytosol)
   Genes: A193_RS20395 or A193_RS14445
   MetaNetX MNXR27650

27. 12-methyl-3-hydroxy-tetra-decanoyl-ACP hydro-lyase, EC 4.2.1.59
   12-methyl-3-hydroxy-tetra-decanoyl-ACP -> 12-methyl-trans-tetra-dec-2-enoyl-ACP + H2O  (cytosol)
   MetaNetX MNXR27651

28. 12-methyl-trans-tetra-dec-2-enoyl-ACPNAD+ oxidoreductase (A-specific), EC 1.3.1.9
   12-methyl-trans-tetra-dec-2-enoyl-ACP + H+ + NADH -> 12-methyl-tetra-decanoyl-ACP + NAD+  (cytosol)
   Genes: A193_RS13505
   MetaNetX MNXR27711

29. 12-methyl-tetra-decanoyl-ACPmalonyl-[acyl-carrier-protein] C-acyltransferase (decarboxylating), EC 2.3.1.41
   12-methyl-tetra-decanoyl-ACP + H+ + Malonyl-[acyl-carrier protein] -> 14-methyl-3-oxo-hexa-decanoyl-ACP + acyl carrier protein + CO2  (cytosol)
   Genes: A193_RS14435 and A193_RS14455
   MetaNetX MNXR47559

30. 14-methyl-3-oxo-hexa-decanoyl-ACPNADP+ oxidoreductase, EC 1.1.1.100
   14-methyl-3-oxo-hexa-decanoyl-ACP + H+ + NADPH <-> 14-methyl-3-hydroxy-hexa-decanoyl-ACP + NADP+  (cytosol)
   Genes: A193_RS20395 or A193_RS14445
   MetaNetX MNXR27654

31. 14-methyl-3-hydroxy-hexa-decanoyl-ACP hydro-lyase, EC 4.2.1.59
   14-methyl-3-hydroxy-hexa-decanoyl-ACP -> 14-methyl-trans-hexa-dec-2-enoyl-ACP + H2O  (cytosol)
   MetaNetX MNXR27655

32. 14-methyl-trans-hexa-dec-2-enoyl-ACPNAD+ oxidoreductase (A-specific), EC 1.3.1.9
   14-methyl-trans-hexa-dec-2-enoyl-ACP + H+ + NADH -> 14-methyl-hexa-decanoyl-ACP + NAD+  (cytosol)
   Genes: A193_RS13505
   MetaNetX MNXR27712

33. 11-methyl-dodecanoyl-ACPmalonyl-[acyl-carrier-protein] C-acyltransferase (decarboxylating), EC 2.3.1.41
   11-methyl-dodecanoyl-ACP + H+ + Malonyl-[acyl-carrier protein] -> 13-methyl-3-oxo-tetra-decanoyl-ACP + acyl carrier protein + CO2  (cytosol)
   Genes: A193_RS14455 and A193_RS14435
   MetaNetX MNXR47565

34. 13-methyl-3-oxo-tetra-decanoyl-ACPNADP+ oxidoreductase, EC 1.1.1.100
   13-methyl-3-oxo-tetra-decanoyl-ACP + H+ + NADPH <-> 13-methyl-3-hydroxy-tetra-decanoyl-ACP + NADP+  (cytosol)
   Genes: A193_RS20395 or A193_RS14445
   MetaNetX MNXR27675

35. 13-methyl-3-hydroxy-tetra-decanoyl-ACP hydro-lyase, EC 4.2.1.59
   13-methyl-3-hydroxy-tetra-decanoyl-ACP -> 13-methyl-trans-tetra-dec-2-enoyl-ACP + H2O  (cytosol)
   MetaNetX MNXR27676

36. 13-methyl-trans-tetra-dec-2-enoyl-ACPNAD+ oxidoreductase (A-specific), EC 1.3.1.9
   13-methyl-trans-tetra-dec-2-enoyl-ACP + H+ + NADH -> 13-methyl-tetra-decanoyl-ACP + NAD+  (cytosol)
   Genes: A193_RS13505
   MetaNetX MNXR27717

37. 13-methyl-tetra-decanoyl-ACPmalonyl-[acyl-carrier-protein] C-acyltransferase (decarboxylating), EC 2.3.1.41
   13-methyl-tetra-decanoyl-ACP + H+ + Malonyl-[acyl-carrier protein] -> 15-methyl-3-oxo-hexa-decanoyl-ACP + acyl carrier protein + CO2  (cytosol)
   Genes: A193_RS14455 and A193_RS14435
   MetaNetX MNXR47566

38. 15-methyl-3-oxo-hexa-decanoyl-ACPNADP+ oxidoreductase, EC 1.1.1.100
   15-methyl-3-oxo-hexa-decanoyl-ACP + H+ + NADPH <-> 15-methyl-3-hydroxy-hexa-decanoyl-ACP + NADP+  (cytosol)
   Genes: A193_RS14445 or A193_RS20395
   MetaNetX MNXR27679

39. 15-methyl-3-hydroxy-hexa-decanoyl-ACP hydro-lyase, EC 4.2.1.59
   15-methyl-3-hydroxy-hexa-decanoyl-ACP -> 15-methyl-trans-hexa-dec-2-enoyl-ACP + H2O  (cytosol)
   MetaNetX MNXR27680

40. 15-methyl-trans-hexa-dec-2-enoyl-ACPNAD+ oxidoreductase (A-specific), EC 1.3.1.9
   15-methyl-trans-hexa-dec-2-enoyl-ACP + H+ + NADH -> 15-methyl-hexa-decanoyl-ACP + NAD+  (cytosol)
   Genes: A193_RS13505
   MetaNetX MNXR27718

41. 12-methyl-tridecanoyl-ACPmalonyl-[acyl-carrier-protein] C-acyltransferase (decarboxylating), EC 2.3.1.41
   12-methyl-tridecanoyl-ACP + H+ + Malonyl-[acyl-carrier protein] -> 14-methyl-3-oxo-pentadecanoyl-ACP + acyl carrier protein + CO2  (cytosol)
   Genes: A193_RS14455 and A193_RS14435
   MetaNetX MNXR47573

42. 14-methyl-3-oxo-pentadecanoyl-ACPNADP+ oxidoreductase, EC 1.1.1.100
   14-methyl-3-oxo-pentadecanoyl-ACP + H+ + NADPH <-> 14-methyl-3-hydroxy-pentadecanoyl-ACP + NADP+  (cytosol)
   Genes: A193_RS14445 or A193_RS20395
   MetaNetX MNXR27704

43. 2-methylpropionyl-ACPmalonyl-[acyl-carrier-protein] C-acyltransferase (decarboxylating), EC 2.3.1.41
   2-methylpropionyl-ACP,isobutyryl-ACP + H+ + Malonyl-[acyl-carrier protein] -> 4-methyl-3-oxo-pentanoyl-ACP + acyl carrier protein + CO2  (cytosol)
   Genes: A193_RS14455 and A193_RS14435
   MetaNetX MNXR47568

44. 4-methyl-3-oxo-pentanoyl-ACPNADP+ oxidoreductase, EC 1.1.1.100
   4-methyl-3-oxo-pentanoyl-ACP + H+ + NADPH <-> 4-methyl-3-hydroxy-pentanoyl-ACP + NADP+  (cytosol)
   Genes: A193_RS20395 or A193_RS14445
   MetaNetX MNXR27684

45. 3-methylbutanoyl-ACPmalonyl-[acyl-carrier-protein] C-acyltransferase (decarboxylating), EC 2.3.1.41
   3-methylbutanoyl-ACP,isovaleryl-ACP + H+ + Malonyl-[acyl-carrier protein] -> 5-methyl-3-oxo-hexanoyl-ACP + acyl carrier protein + CO2  (cytosol)
   Genes: A193_RS14455 and A193_RS14435
   MetaNetX MNXR47561

46. 5-methyl-3-oxo-hexanoyl-ACPNADP+ oxidoreductase, EC 1.1.1.100
   5-methyl-3-oxo-hexanoyl-ACP + H+ + NADPH <-> 5-methyl-3-hydroxy-hexanoyl-ACP + NADP+  (cytosol)
   Genes: A193_RS20395 or A193_RS14445
   MetaNetX MNXR27659

47. 5-methyl-3-hydroxy-hexanoyl-ACP hydro-lyase, EC 4.2.1.59
   5-methyl-3-hydroxy-hexanoyl-ACP -> 5-methyl-trans-hex-2-enoyl-ACP + H2O  (cytosol)
   MetaNetX MNXR27660

48. 5-methyl-trans-hex-2-enoyl-ACPNAD+ oxidoreductase (A-specific), EC 1.3.1.9
   5-methyl-trans-hex-2-enoyl-ACP + H+ + NADH -> 5-methyl-hexanoyl-ACP + NAD+  (cytosol)
   Genes: A193_RS13505
   MetaNetX MNXR27713

49. 5-methyl-hexanoyl-ACPmalonyl-[acyl-carrier-protein] C-acyltransferase (decarboxylating), EC 2.3.1.41
   5-methyl-hexanoyl-ACP + H+ + Malonyl-[acyl-carrier protein] -> 7-methyl-3-oxo-octanoyl-ACP + acyl carrier protein + CO2  (cytosol)
   Genes: A193_RS14435 and A193_RS14455
   MetaNetX MNXR47562

50. 7-methyl-3-oxo-octanoyl-ACPNADP+ oxidoreductase, EC 1.1.1.100
   7-methyl-3-oxo-octanoyl-ACP + H+ + NADPH <-> 7-methyl-3-hydroxy-octanoyl-ACP + NADP+  (cytosol)
   Genes: A193_RS20395 or A193_RS14445
   MetaNetX MNXR27663

51. 7-methyl-3-hydroxy-octanoyl-ACP hydro-lyase, EC 4.2.1.59
   7-methyl-3-hydroxy-octanoyl-ACP -> 7-methyl-trans-oct-2-enoyl-ACP + H2O  (cytosol)
   MetaNetX MNXR27664

52. 7-methyl-trans-oct-2-enoyl-ACPNAD+ oxidoreductase (A-specific), EC 1.3.1.9
   7-methyl-trans-oct-2-enoyl-ACP + H+ + NADH -> 7-methyl-octanoyl-ACP + NAD+  (cytosol)
   Genes: A193_RS13505
   MetaNetX MNXR27714

53. 7-methyl-octanoyl-ACPmalonyl-[acyl-carrier-protein] C-acyltransferase (decarboxylating), EC 2.3.1.41
   7-methyl-octanoyl-ACP + H+ + Malonyl-[acyl-carrier protein] -> 9-methyl-3-oxo-decanoyl-ACP + acyl carrier protein + CO2  (cytosol)
   Genes: A193_RS14435 and A193_RS14455
   MetaNetX MNXR47563

54. 9-methyl-3-oxo-decanoyl-ACPNADP+ oxidoreductase, EC 1.1.1.100
   9-methyl-3-oxo-decanoyl-ACP + H+ + NADPH <-> 9-methyl-3-hydroxy-decanoyl-ACP + NADP+  (cytosol)
   Genes: A193_RS20395 or A193_RS14445
   MetaNetX MNXR27667

55. 9-methyl-3-hydroxy-decanoyl-ACP hydro-lyase, EC 4.2.1.59
   9-methyl-3-hydroxy-decanoyl-ACP -> 9-methyl-trans-dec-2-enoyl-ACP + H2O  (cytosol)
   MetaNetX MNXR27668

56. 9-methyl-trans-dec-2-enoyl-ACPNAD+ oxidoreductase (A-specific), EC 1.3.1.9
   9-methyl-trans-dec-2-enoyl-ACP + H+ + NADH -> 9-methyl-decanoyl-ACP + NAD+  (cytosol)
   Genes: A193_RS13505
   MetaNetX MNXR27715

57. 9-methyl-decanoyl-ACPmalonyl-[acyl-carrier-protein] C-acyltransferase (decarboxylating), EC 2.3.1.41
   9-methyl-decanoyl-ACP + H+ + Malonyl-[acyl-carrier protein] -> 11-methyl-3-oxo-dodecanoyl-ACP + acyl carrier protein + CO2  (cytosol)
   Genes: A193_RS14435 and A193_RS14455
   MetaNetX MNXR47564

58. 11-methyl-3-oxo-dodecanoyl-ACPNADP+ oxidoreductase, EC 1.1.1.100
   11-methyl-3-oxo-dodecanoyl-ACP + H+ + NADPH <-> 11-methyl-3-hydroxy-dodecanoyl-ACP + NADP+  (cytosol)
   Genes: A193_RS20395 or A193_RS14445
   MetaNetX MNXR27671

59. 11-methyl-3-hydroxy-dodecanoyl-ACP hydro-lyase, EC 4.2.1.59
   11-methyl-3-hydroxy-dodecanoyl-ACP -> 11-methyl-trans-dodec-2-enoyl-ACP + H2O  (cytosol)
   MetaNetX MNXR27672

60. 11-methyl-trans-dodec-2-enoyl-ACPNAD+ oxidoreductase (A-specific), EC 1.3.1.9
   11-methyl-trans-dodec-2-enoyl-ACP + H+ + NADH -> 11-methyl-dodecanoyl-ACP + NAD+  (cytosol)
   Genes: A193_RS13505
   MetaNetX MNXR27716

61. 4-methyl-3-oxo-hexanoyl-ACPmalonyl-[acyl-carrier-protein] C-acyltransferase (decarboxylating), EC 2.3.1.41
   2-methylbutanoyl-ACP,2-methylbutyryl-ACP + H+ + Malonyl-[acyl-carrier protein] -> 4-methyl-3-oxo-hexanoyl-ACP + acyl carrier protein + CO2  (cytosol)
   Genes: A193_RS14455 and A193_RS14435
   MetaNetX MNXR47554

62. 4-methyl-3-oxo-hexanoyl-ACPNADP+ oxidoreductase, EC 1.1.1.100
   4-methyl-3-oxo-hexanoyl-ACP + H+ + NADPH <-> 4-methyl-3-hydroxy-hexanoyl-ACP + NADP+  (cytosol)
   Genes: A193_RS14445 or A193_RS20395
   MetaNetX MNXR27634

63. 4-methyl-3-hydroxy-hexanoyl-ACP hydro-lyase, EC 4.2.1.59
   4-methyl-3-hydroxy-hexanoyl-ACP -> 4-methyl-trans-hex-2-enoyl-ACP + H2O  (cytosol)
   MetaNetX MNXR27635

64. 4-methyl-trans-hex-2-enoyl-ACPNAD+ oxidoreductase (A-specific), EC 1.3.1.9
   4-methyl-trans-hex-2-enoyl-ACP + H+ + NADH -> 4-methyl-hexanoyl-ACP + NAD+  (cytosol)
   Genes: A193_RS13505
   MetaNetX MNXR27707

65. 4-methyl-hexanoyl-ACPmalonyl-[acyl-carrier-protein] C-acyltransferase (decarboxylating), EC 2.3.1.41
   4-methyl-hexanoyl-ACP + H+ + Malonyl-[acyl-carrier protein] -> 6-methyl-3-oxo-octanoyl-ACP + acyl carrier protein + CO2  (cytosol)
   Genes: A193_RS14455 and A193_RS14435
   MetaNetX MNXR47555

66. 6-methyl-3-oxo-octanoyl-ACPNADP+ oxidoreductase, EC 1.1.1.100
   6-methyl-3-oxo-octanoyl-ACP + H+ + NADPH <-> 6-methyl-3-hydroxy-octanoyl-ACP + NADP+  (cytosol)
   Genes: A193_RS20395 or A193_RS14445
   MetaNetX MNXR27638

67. 6-methyl-3-hydroxy-octanoyl-ACP hydro-lyase, EC 4.2.1.59
   6-methyl-3-hydroxy-octanoyl-ACP -> 6-methyl-trans-oct-2-enoyl-ACP + H2O  (cytosol)
   MetaNetX MNXR27639

68. 6-methyl-trans-oct-2-enoyl-ACPNAD+ oxidoreductase (A-specific), EC 1.3.1.9
   6-methyl-trans-oct-2-enoyl-ACP + H+ + NADH -> 6-methyl-octanoyl-ACP + NAD+  (cytosol)
   Genes: A193_RS13505
   MetaNetX MNXR27708

69. 6-methyl-octanoyl-ACPmalonyl-[acyl-carrier-protein] C-acyltransferase (decarboxylating), EC 2.3.1.41
   6-methyl-octanoyl-ACP + H+ + Malonyl-[acyl-carrier protein] -> 8-methyl-3-oxo-decanoyl-ACP + acyl carrier protein + CO2  (cytosol)
   Genes: A193_RS14455 and A193_RS14435
   MetaNetX MNXR47556

70. 8-methyl-3-oxo-decanoyl-ACPNADP+ oxidoreductase, EC 1.1.1.100
   8-methyl-3-oxo-decanoyl-ACP + H+ + NADPH <-> 8-methyl-3-hydroxy-decanoyl-ACP + NADP+  (cytosol)
   Genes: A193_RS14445 or A193_RS20395
   MetaNetX MNXR27642

71. 8-methyl-3-hydroxy-decanoyl-ACP hydro-lyase, EC 4.2.1.59
   8-methyl-3-hydroxy-decanoyl-ACP -> 8-methyl-trans-dec-2-enoyl-ACP + H2O  (cytosol)
   MetaNetX MNXR27643

72. 8-methyl-trans-dec-2-enoyl-ACPNAD+ oxidoreductase (A-specific), EC 1.3.1.9
   8-methyl-trans-dec-2-enoyl-ACP + H+ + NADH -> 8-methyl-decanoyl-ACP + NAD+  (cytosol)
   Genes: A193_RS13505
   MetaNetX MNXR27709

73. 8-methyl-decanoyl-ACPmalonyl-[acyl-carrier-protein] C-acyltransferase (decarboxylating), EC 2.3.1.41
   8-methyl-decanoyl-ACP + H+ + Malonyl-[acyl-carrier protein] -> 10-methyl-3-oxo-dodecanoyl-ACP + acyl carrier protein + CO2  (cytosol)
   Genes: A193_RS14435 and A193_RS14455
   MetaNetX MNXR47557

74. 10-methyl-3-oxo-dodecanoyl-ACPNADP+ oxidoreductase, EC 1.1.1.100
   10-methyl-3-oxo-dodecanoyl-ACP + H+ + NADPH <-> 10-methyl-3-hydroxy-dodecanoyl-ACP + NADP+  (cytosol)
   Genes: A193_RS20395 or A193_RS14445
   MetaNetX MNXR27646

75. 10-methyl-3-hydroxy-dodecanoyl-ACP hydro-lyase, EC 4.2.1.59
   10-methyl-3-hydroxy-dodecanoyl-ACP -> 10-methyl-trans-dodec-2-enoyl-ACP + H2O  (cytosol)
   MetaNetX MNXR27647

76. 10-methyl-trans-dodec-2-enoyl-ACPNAD+ oxidoreductase (A-specific), EC 1.3.1.9
   10-methyl-trans-dodec-2-enoyl-ACP + H+ + NADH -> 10-methyl-dodecanoyl-ACP + NAD+  (cytosol)
   Genes: A193_RS13505
   MetaNetX MNXR27710

77. 4-methyl-pentanoyl-ACPmalonyl-[acyl-carrier-protein] C-acyltransferase (decarboxylating), EC 2.3.1.41
   4-methyl-pentanoyl-ACP + H+ + Malonyl-[acyl-carrier protein] -> 6-methyl-3-oxo-heptanoyl-ACP + acyl carrier protein + CO2  (cytosol)
   Genes: A193_RS14455 and A193_RS14435
   MetaNetX MNXR47569

78. 6-methyl-3-oxo-heptanoyl-ACPNADP+ oxidoreductase, EC 1.1.1.100
   6-methyl-3-oxo-heptanoyl-ACP + H+ + NADPH <-> 6-methyl-3-hydroxy-heptanoyl-ACP + NADP+  (cytosol)
   Genes: A193_RS14445 or A193_RS20395
   MetaNetX MNXR27688

79. 3-oxoacyl-[acyl-carrier-protein] synthase (n-C6:0), EC 2.3.1.41
   Butyryl-ACP (n-C4:0ACP) + H+ + Malonyl-[acyl-carrier protein] -> 3-Oxohexanoyl-[acyl-carrier protein] + acyl carrier protein + CO2  (cytosol)
   Genes: (A193_RS14455 and A193_RS14435) or A193_RS08385
   MetaNetX MNXR81385

80. 3-oxoacyl-[acyl-carrier-protein] reductase (n-C6:0), EC 1.1.1.100
   3-Oxohexanoyl-[acyl-carrier protein] + H+ + NADPH <-> (R)-3-Hydroxyhexanoyl-[acyl-carrier protein] + NADP+  (cytosol)
   Genes: A193_RS14445 or A193_RS20395
   MetaNetX MNXR68190

81. 3-hydroxyacyl-[acyl-carrier-protein] dehydratase (n-C6:0), EC 4.2.1.59
   (R)-3-Hydroxyhexanoyl-[acyl-carrier protein] -> H2O + trans-Hex-2-enoyl-[acyl-carrier protein]  (cytosol)
   MetaNetX MNXR68177

82. enoyl-[acyl-carrier-protein] reductase (NADH) (n-C6:0), EC 1.3.1.9
   H+ + NADH + trans-Hex-2-enoyl-[acyl-carrier protein] -> Hexanoyl-ACP (n-C6:0ACP) + NAD+  (cytosol)
   Genes: A193_RS13505
   MetaNetX MNXR68780

83. 3-oxoacyl-[acyl-carrier-protein] synthase (n-C8:0), EC 2.3.1.41
   H+ + Hexanoyl-ACP (n-C6:0ACP) + Malonyl-[acyl-carrier protein] -> 3-Oxooctanoyl-[acyl-carrier protein] + acyl carrier protein + CO2  (cytosol)
   Genes: (A193_RS14455 and A193_RS14435) or A193_RS08385
   MetaNetX MNXR81386

84. 3-oxoacyl-[acyl-carrier-protein] reductase (n-C8:0), EC 1.1.1.100
   3-Oxooctanoyl-[acyl-carrier protein] + H+ + NADPH <-> (R)-3-Hydroxyoctanoyl-[acyl-carrier protein] + NADP+  (cytosol)
   Genes: A193_RS14445 or A193_RS20395
   MetaNetX MNXR68191

85. 3-hydroxyacyl-[acyl-carrier-protein] dehydratase (n-C8:0), EC 4.2.1.59
   (R)-3-Hydroxyoctanoyl-[acyl-carrier protein] -> H2O + trans-Oct-2-enoyl-[acyl-carrier protein]  (cytosol)
   MetaNetX MNXR68178

86. enoyl-[acyl-carrier-protein] reductase (NADH) (n-C8:0), EC 1.3.1.9
   H+ + NADH + trans-Oct-2-enoyl-[acyl-carrier protein] -> NAD+ + Octanoyl-ACP (n-C8:0ACP)  (cytosol)
   Genes: A193_RS13505
   MetaNetX MNXR68782

87. 6-methyl-heptanoyl-ACPmalonyl-[acyl-carrier-protein] C-acyltransferase (decarboxylating), EC 2.3.1.41
   6-methyl-heptanoyl-ACP + H+ + Malonyl-[acyl-carrier protein] -> 8-methyl-3-oxo-nonanoyl-ACP + acyl carrier protein + CO2  (cytosol)
   Genes: A193_RS14455 and A193_RS14435
   MetaNetX MNXR47570

88. 8-methyl-3-oxo-nonanoyl-ACPNADP+ oxidoreductase, EC 1.1.1.100
   8-methyl-3-oxo-nonanoyl-ACP + H+ + NADPH <-> 8-methyl-3-hydroxy-nonanoyl-ACP + NADP+  (cytosol)
   Genes: A193_RS14445 or A193_RS20395
   MetaNetX MNXR27692

89. 8-methyl-nonanoyl-ACPmalonyl-[acyl-carrier-protein] C-acyltransferase (decarboxylating), EC 2.3.1.41
   8-methyl-nonanoyl-ACP + H+ + Malonyl-[acyl-carrier protein] -> 10-methyl-3-oxo-undecanoyl-ACP + acyl carrier protein + CO2  (cytosol)
   Genes: A193_RS14435 and A193_RS14455
   MetaNetX MNXR47571

90. 10-methyl-3-oxo-undecanoyl-ACPNADP+ oxidoreductase, EC 1.1.1.100
   10-methyl-3-oxo-undecanoyl-ACP + H+ + NADPH <-> 10-methyl-3-hydroxy-undecanoyl-ACP + NADP+  (cytosol)
   Genes: A193_RS14445 or A193_RS20395
   MetaNetX MNXR27696

91. beta-ketoacyl-ACP synthase, EC 2.3.1.41
   Acetyl-ACP + H+ + Malonyl-[acyl-carrier protein] -> acyl carrier protein + Acetoacetyl-ACP + CO2  (cytosol)
   Genes: (A193_RS14435 and A193_RS14455) or A193_RS08385
   MetaNetX MNXR83172

92. 3-oxoacyl-[acyl-carrier-protein] reductase (n-C4:0), EC 1.1.1.100
   Acetoacetyl-ACP + H+ + NADPH <-> (3R)-3-Hydroxyacyl-[acyl-carrier protein] + NADP+  (cytosol)
   Genes: A193_RS20395 or A193_RS14445
   MetaNetX MNXR74285

93. 3-hydroxyacyl-[acyl-carrier-protein] dehydratase (n-C4:0), EC 4.2.1.59
   (3R)-3-Hydroxyacyl-[acyl-carrier protein] -> But-2-enoyl-[acyl-carrier protein] + H2O  (cytosol)
   MetaNetX MNXR71008

94. enoyl-[acyl-carrier-protein] reductase (NADH) (n-C4:0), EC 1.3.1.9
   But-2-enoyl-[acyl-carrier protein] + H+ + NADH -> Butyryl-ACP (n-C4:0ACP) + NAD+  (cytosol)
   Genes: A193_RS13505

95. 12-methyl-trans-tridec-2-enoyl-ACPNAD+ oxidoreductase (A-specific), EC 1.3.1.9
   12-methyl-trans-tridec-2-enoyl-ACP + H+ + NADH -> 12-methyl-tridecanoyl-ACP + NAD+  (cytosol)
   Genes: A193_RS13505
   MetaNetX MNXR27723

96. 14-methyl-trans-pentadec-2-enoyl-ACPNAD+ oxidoreductase (A-specific), EC 1.3.1.9
   14-methyl-trans-pentadec-2-enoyl-ACP + H+ + NADH -> 14-methyl-pentadecanoyl-ACP + NAD+  (cytosol)
   Genes: A193_RS13505
   MetaNetX MNXR27724

97. 4-methyl-trans-pent-2-enoyl-ACPNAD+ oxidoreductase (A-specific), EC 1.3.1.9
   4-methyl-trans-pent-2-enoyl-ACP + H+ + NADH -> 4-methyl-pentanoyl-ACP + NAD+  (cytosol)
   Genes: A193_RS13505
   MetaNetX MNXR27719

98. 6-methyl-trans-hept-2-enoyl-ACPNAD+ oxidoreductase (A-specific), EC 1.3.1.9
   6-methyl-trans-hept-2-enoyl-ACP + H+ + NADH -> 6-methyl-heptanoyl-ACP + NAD+  (cytosol)
   Genes: A193_RS13505
   MetaNetX MNXR27720

99. 8-methyl-trans-non-2-enoyl-ACPNAD+ oxidoreductase (A-specific), EC 1.3.1.9
   8-methyl-trans-non-2-enoyl-ACP + H+ + NADH -> 8-methyl-nonanoyl-ACP + NAD+  (cytosol)
   Genes: A193_RS13505
   MetaNetX MNXR27721

100. 3-hydroxyacyl-CoA dehydratase (3-hydroxyisobutyryl-CoA), EC 4.2.1.17
   2-Methylprop-2-enoyl-CoA + H2O -> (S)-3-Hydroxyisobutyryl-CoA  (cytosol)
   Genes: A193_RS08300 or A193_RS22395
   MetaNetX MNXR32870

101. 3-hydroxyacyl-CoA ((R)-3-hydroxybutanoyl-CoA), EC 4.2.1.55
   (R)-3-hydroxybutanoyl-CoA(4-) <-> crotonoyl-CoA(4-) + H2O  (cytosol)
   Genes: A193_RS20405
   MetaNetX MNXR154

102. 3-hydroxyacyl-CoA dehydratase (3-hydroxybutanoyl-CoA), EC 4.2.1.17
   (S)-3-hydroxybutanoyl-CoA(4-) <-> crotonoyl-CoA(4-) + H2O  (cytosol)
   Genes: A193_RS22395 or A193_RS08300
   MetaNetX MNXR1863

103. 2-Methylprop-2-enoyl-CoA (2-Methylbut-2-enoyl-CoA), EC 4.2.1.17
   2-methylcrotonoyl-CoA(4-) + H2O <-> (2S,3S)-3-hydroxy-2-methylbutanoyl-CoA(4-)  (cytosol)
   Genes: A193_RS08300 or A193_RS22395
   MetaNetX MNXR1873

104. 3-hydroxyacyl-CoA dehydrogenase (2-Methylacetoacetyl-CoA), EC 1.1.1.35
   (2S,3S)-3-hydroxy-2-methylbutanoyl-CoA(4-) + NAD+ <-> 2-methylacetoacetyl-CoA(4-) + H+ + NADH  (cytosol)
   Genes: ((A193_RS22395 or A193_RS08300) and unknown gene) or (A193_RS22395 or A193_RS08300)
   MetaNetX MNXR2909

105. Fatty-Acid- Coenzyme A Ligase (Tetradecanoate), EC 6.2.1.3
   ATP + CoA + tetradecanoate (n-C14:0) -> AMP + Diphosphate + Tetradecanoyl-CoA (n-C14:0CoA)  (cytosol)
   Genes: WP_001295492.1 or A193_RS11070

106. C160 Fatty Acid Activation, EC 6.2.1.3
   ATP + CoA + Hexadecanoate (n-C16:0) -> AMP + Palmitoyl-CoA (n-C16:0CoA) + Diphosphate  (cytosol)
   Genes: A193_RS11070 or WP_001295492.1

107. Fatty-Acid- Coenzyme A Ligase (Hexadecenoate)
   ATP + CoA + Hexadecenoate (n-C16:1) <-> AMP + Hexadecenoyl-CoA (n-C16:1CoA) + Diphosphate  (cytosol)
   Genes: A193_RS11070 or WP_001295492.1
   MetaNetX MNXR99156

108. C180 Fatty Acid Activation, EC 6.2.1.3
   ATP + CoA + octadecanoate (n-C18:0) -> AMP + Diphosphate + Stearoyl-CoA (n-C18:0CoA)  (cytosol)
   Genes: A193_RS11070 or WP_001295492.1

109. C181 Fatty Acid Activation, EC 6.2.1.3
   ATP + CoA + octadecenoate (n-C18:1) -> AMP + Octadecenoyl-CoA (n-C18:1CoA) + Diphosphate  (cytosol)
   Genes: WP_001295492.1 or A193_RS11070

110. fatty-acid--CoA ligase (ANTEISO15), EC 6.2.1.3
   ATP + CoA + Fatty acid (Anteiso-C15:0) <-> fa4coa,Anteiso-C15:0 CoA Anteisopentadecanoyl-CoA + AMP + Diphosphate  (cytosol)
   Genes: A193_RS11070 or WP_001295492.1
   MetaNetX MNXR27602

111. fatty-acid--CoA ligase (ANTEISO17), EC 6.2.1.3
   ATP + CoA + Fatty acid (Anteiso-C17:0) <-> fa12coa,Anteiso-C17:0 CoA Anteisoheptadecanoyl-CoA + AMP + Diphosphate  (cytosol)
   Genes: A193_RS11070 or WP_001295492.1
   MetaNetX MNXR27605

112. fatty-acid--CoA ligase (ISO14), EC 6.2.1.3
   ATP + CoA + Fatty acid (Iso-C14:0) <-> AMP + fa1coa,Iso-C14:0 CoA Isotetradecanoyl-CoA + Diphosphate  (cytosol)
   Genes: WP_001295492.1 or A193_RS11070
   MetaNetX MNXR27601

113. fatty-acid--CoA ligase (ISO15), EC 6.2.1.3
   ATP + CoA + Fatty acid (Iso-C15:0) <-> AMP + fa3coa,Iso-C15:0 CoA Isopentadecanoyl-CoA + Diphosphate  (cytosol)
   Genes: A193_RS11070 or WP_001295492.1
   MetaNetX MNXR27603

114. fatty-acid--CoA ligase (ISO16), EC 6.2.1.3
   ATP + CoA + Fatty acid (iso-C16:0) <-> AMP + fa6coa,Iso-C16:0 CoA Isohexadecanoyl-CoA + Diphosphate  (cytosol)
   Genes: A193_RS11070 or WP_001295492.1
   MetaNetX MNXR27604

115. fatty-acid--CoA ligase (ISO17), EC 6.2.1.3
   ATP + CoA + Fatty acid (Iso-C17:0) <-> AMP + fa11coa, Iso-C17:0 CoA Isoheptadecanoyl-CoA + Diphosphate  (cytosol)
   Genes: A193_RS11070 or WP_001295492.1
   MetaNetX MNXR27606

116. 3-hydroxyacyl-CoA dehydrogenase (acetoacetyl-CoA), EC 1.1.1.35
   Acetoacetyl-CoA + H+ + NADH <-> (S)-3-hydroxybutanoyl-CoA(4-) + NAD+  (cytosol)
   Genes: ((A193_RS22395 or A193_RS08300) and unknown gene) or (A193_RS22395 or A193_RS08300)
   MetaNetX MNXR2899

117. 3-hydroxyacyl-CoA dehydrogenase (3-oxohexanoyl-CoA), EC 1.1.1.35
   3-Oxohexanoyl-CoA + H+ + NADH <-> (S)-3-Hydroxyhexanoyl-CoA + NAD+  (cytosol)
   Genes: (unknown gene and (A193_RS22395 or A193_RS08300)) or (A193_RS22395 or A193_RS08300)
   MetaNetX MNXR2901

118. 3-hydroxyacyl-CoA dehydrogenase (3-oxooctanoyl-CoA), EC 1.1.1.35
   3-Oxooctanoyl-CoA + H+ + NADH <-> (S)-3-Hydroxyoctanoyl-CoA + NAD+  (cytosol)
   Genes: (unknown gene and (A193_RS08300 or A193_RS22395)) or (A193_RS08300 or A193_RS22395)
   MetaNetX MNXR2902

119. 3-hydroxyacyl-CoA dehydratase (3-hydroxyoctanoyl-CoA), EC 4.2.1.17
   (S)-3-Hydroxyoctanoyl-CoA <-> H2O + trans-Oct-2-enoyl-CoA  (cytosol)
   Genes: A193_RS08300 or A193_RS22395
   MetaNetX MNXR1867

120. 3-hydroxyacyl-CoA dehydrogenase (3-oxodecanoyl-CoA), EC 1.1.1.35
   3-Oxodecanoyl-CoA + H+ + NADH <-> (S)-3-Hydroxydecanoyl-CoA + NAD+  (cytosol)
   Genes: (unknown gene and (A193_RS22395 or A193_RS08300)) or (A193_RS22395 or A193_RS08300)
   MetaNetX MNXR2903

121. 3-hydroxyacyl-CoA dehydratase (3-hydroxydecanoyl-CoA), EC 4.2.1.17
   (S)-3-Hydroxydecanoyl-CoA <-> trans-Dec-2-enoyl-CoA + H2O  (cytosol)
   Genes: A193_RS08300 or A193_RS22395
   MetaNetX MNXR1868

122. 3-hydroxyacyl-CoA dehydrogenase (3-oxododecanoyl-CoA), EC 1.1.1.35
   3-Oxododecanoyl-CoA + H+ + NADH <-> (S)-3-Hydroxydodecanoyl-CoA + NAD+  (cytosol)
   Genes: ((A193_RS08300 or A193_RS22395) and unknown gene) or (A193_RS08300 or A193_RS22395)
   MetaNetX MNXR2904

123. 3-hydroxyacyl-CoA dehydratase (3-hydroxydodecanoyl-CoA), EC 4.2.1.17
   (S)-3-Hydroxydodecanoyl-CoA <-> trans-Dodec-2-enoyl-CoA + H2O  (cytosol)
   Genes: A193_RS22395 or A193_RS08300
   MetaNetX MNXR1869

124. 3-hydroxyacyl-CoA dehydrogenase (3-oxotetradecanoyl-CoA), EC 1.1.1.35
   3-Oxotetradecanoyl-CoA + H+ + NADH <-> (S)-3-Hydroxytetradecanoyl-CoA + NAD+  (cytosol)
   Genes: (unknown gene and (A193_RS08300 or A193_RS22395)) or (A193_RS08300 or A193_RS22395)
   MetaNetX MNXR2905

125. 3-hydroxyacyl-CoA dehydratase (3-hydroxytetradecanoyl-CoA), EC 4.2.1.17
   (S)-3-Hydroxytetradecanoyl-CoA <-> H2O + trans-Tetradec-2-enoyl-CoA  (cytosol)
   Genes: A193_RS22395 or A193_RS08300
   MetaNetX MNXR1870

126. 3-hydroxyacyl-CoA dehydrogenase (3-oxohexadecanoyl-CoA), EC 1.1.1.35
   3-oxopalmitoyl-CoA(4-) + H+ + NADH <-> (S)-3-Hydroxyhexadecanoyl-CoA + NAD+  (cytosol)
   Genes: ((A193_RS08300 or A193_RS22395) and unknown gene) or (A193_RS22395 or A193_RS08300)
   MetaNetX MNXR2906

127. 3-hydroxyacyl-CoA dehydratase (3-hydroxyhexadecanoyl-CoA), EC 4.2.1.17
   (S)-3-Hydroxyhexadecanoyl-CoA <-> H2O + trans-Hexadec-2-enoyl-CoA  (cytosol)
   Genes: A193_RS08300 or A193_RS22395
   MetaNetX MNXR1871

128. 3-hydroxyadipyl-CoA dehydrogenase (NADH), EC 1.1.1.35
   (3S)-3-Hydroxyadipyl-CoA + NAD+ -> H+ + NADH + 3-Oxoadipyl-CoA  (cytosol)
   Genes: (unknown gene and (A193_RS22395 or A193_RS08300)) or (A193_RS22395 or A193_RS08300)
   MetaNetX MNXR60328

129. Palmitoyl Coenzyme A Hydrolase
   docosanoylcoa + H2O <-> CoA + Behenic acid + H+  (cytosol)
   Genes: A193_RS09205 or WP_000419043.1 or A193_RS18115
   MetaNetX MNXR103463

130. Palmitoyl Coenzyme A Hydrolase, EC 3.1.2.2
   H2O + tetracosanoyl-CoA (n-C24:0CoA) <-> CoA + H+ + lignocerate  (cytosol)
   Genes: A193_RS18115 or WP_000419043.1 or A193_RS09205

131. RE3237
   H2O + nervonyl coenzyme A <-> CoA + H+ + nervonate  (cytosol)
   Genes: A193_RS18115 or WP_000419043.1 or A193_RS09205
   MetaNetX MNXR103843

132. RE3238
   11-cis-eicosenoyl-CoA + H2O <-> Eicosenoic acid + CoA + H+  (cytosol)
   Genes: A193_RS09205 or WP_000419043.1 or A193_RS18115
   MetaNetX MNXR103844

133. RE3239
   cis-13-docosenoyl-CoA + H2O <-> CoA + docosenoic acid (C22:1) + H+  (cytosol)
   Genes: WP_000419043.1 or A193_RS09205 or A193_RS18115
   MetaNetX MNXR103845

Genes: A193_RS20395, A193_RS14445, A193_RS14455, A193_RS14435, A193_RS08385, A193_RS13505, A193_RS22395, A193_RS08300, A193_RS20405, WP_001295492.1, A193_RS11070, A193_RS09205, WP_000419043.1, A193_RS18115

Subsystem: Fatty acid synthesis